One subsystem of 679190.3 (emmamglass/ProbioticsAndWomensHealth), a genome-scale metabolic model of Hoylesella buccalis ATCC 35310: 3 reactions and 6 genes.
The model file names no subsystems; reactions are grouped by the subsystem or pathway that their identifiers have in BiGG, VMH, KEGG or MetaCyc, so a group may be only a fragment of its pathway.
Gene identifiers with a prefix, such as pdt:Prede_2270, appear to be sequence matches in KEGG and can belong to other species.

1. Cytosol Aminopeptidase, EC 3.4.11.1, 3.4.11.2, 3.4.11.23
   R-S-Cysteinylglycine + H2O <=> R-S-Alanine + Glycine  (cytosol)
   Genes: pdt:Prede_2270 or pru:PRU_1551 or nit:NAL212_2064 or tid:Thein_1728

2. L-cysteinylglycine dipeptidase, EC 3.4.11.1, 3.4.11.2, 3.4.11.23
   Cys-Gly + H2O <=> Glycine + L-Cysteine  (cytosol)
   Genes: pdt:Prede_2270 or pru:PRU_1551 or nit:NAL212_2064 or tid:Thein_1728

3. GLUTATHIONE PEROXIDASE 6, EC 1.11.1.9
   H2O2 + 2 GSH => 2 H2O + Oxidized glutathione  (cytosol)
   Genes: dori:FH5T_16705 or pru:PRU_1347

Genes: pdt:Prede_2270, pru:PRU_1551, nit:NAL212_2064, tid:Thein_1728, dori:FH5T_16705, pru:PRU_1347

Subsystem: Glutathione metabolism